# Nitrogen metabolism - Citrobacter sp. FDAARGOS_156
KEGG pathway cif00910
Organism: Citrobacter sp. FDAARGOS_156 (Prokaryotes > Bacteria > Enterobacteria > Citrobacter)
Genes are placed on KEGG's reference pathway by orthology. The organism may not use every step.
Class: Metabolism > Energy metabolism

The biological process of the nitrogen cycle is a complex interplay among different microorganisms catalyzing different reactions, where nitrogen is found in various oxidation states ranging from +5 in nitrate to -3 in ammonia. The core nitrogen cycle involves four reduction pathways and two oxidation pathways. Nitrogen fixation is the process of reducing atmospheric molecular nitrogen to ammonia, a biologically useful reduced form incorporated into amino acids and other vital compounds. The ability of fixing atmospheric nitrogen by the nitrogenase enzyme complex is present in restricted prokaryotes (diazotrophs). The other reduction pathways are assimilatory nitrate reduction and dissimilatory nitrate reduction both for conversion to ammonia, and denitrification. Denitrification is a respiration in which nitrate or nitrite is reduced as a terminal electron acceptor under low oxygen or anoxic conditions, producing gaseous nitrogen compounds (N2, NO and N2O) to the atmosphere. The two oxidation pathways are nitrification and anaerobic ammonium oxidation (anammox). Nitrification is the oxidation of ammonia (NH3) with oxygen into nitrite followed by the oxidation of nitrite into nitrate. The first step is performed by ammonia-oxidizing microorganisms (e.g., Nitrosomonas and Nitrosococcus) and the second step by nitrite-oxidizing microorganisms (e.g., Nitrobacter). Anammox is a biochemical process of oxidizing ammonium (NH4+) into dinitrogen gas (N2) using nitrite as an electron acceptor. It occurs in the anammoxosome, a membrane bound compartment inside the cytoplasm, of anammox bacteria (e.g., Planctomycetes).

Dissimilatory nitrate reduction, nitrate => ammonia (module M00530, complete in this genome)
1. Nitrate => Nitrite. Nitrite + Acceptor + H2O <=> Nitrate + Reduced acceptor (R00798, EC 1.7.99.-). Catalysed by nitrate reductase / nitrite oxidoreductase, alpha subunit: AL515_12295, AL515_13370; nitrate reductase / nitrite oxidoreductase, beta subunit: narH (AL515_12300), narH (AL515_13365); nitrate reductase gamma subunit: narI (AL515_12310), narI (AL515_13355); nitrate reductase (cytochrome): AL515_15545; nitrate reductase (cytochrome), electron transfer subunit: napB (AL515_15530). Alternatively: Nitrate + Hydroquinone <=> Nitrite + Quinone + H2O (R09497, EC 1.7.5.1). Catalysed by nitrate reductase / nitrite oxidoreductase, alpha subunit: AL515_12295, AL515_13370; nitrate reductase / nitrite oxidoreductase, beta subunit: narH; nitrate reductase gamma subunit: narI. Alternatively: 2 Ferrocytochrome + Nitrate <=> 2 Ferricytochrome + Nitrite + H2O (R03071, EC 1.9.6.1). Catalysed by nitrate reductase (cytochrome): AL515_15545.
2. Nitrite => Ammonia. Ammonia + 3 NAD+ + 2 H2O <=> Nitrite + 3 NADH + 3 H+ (R00787, EC 1.7.1.15). Catalysed by nitrite reductase (NADH) large subunit: AL515_21580; nitrite reductase (NADH) small subunit: nirD (AL515_21585). Alternatively: Ammonia + 2 H2O + 6 Ferricytochrome c <=> Nitrite + 6 Ferrocytochrome c + 6 H+ (R05712, EC 1.7.2.2). Catalysed by nitrite reductase (cytochrome c-552): nrfA (AL515_03085).

Further reactions
* Carbamoyl phosphate => Carbamate. ATP + Carbamate <=> ADP + Carbamoyl phosphate (R01395, EC 2.7.2.2). Catalysed by carbamate kinase: arcC (AL515_04185), AL515_18870, AL515_19180.
* Ammonia => L-Glutamine. ATP + L-Glutamate + Ammonia <=> ADP + Orthophosphate + L-Glutamine (R00253, EC 6.3.1.2). Catalysed by glutamine synthetase: glnA (AL515_01990).
* L-Glutamate <=> Ammonia. L-Glutamate + NAD+ + H2O <=> 2-Oxoglutarate + Ammonia + NADH + H+ (R00243, EC 1.4.1.3). Catalysed by glutamate dehydrogenase (NAD(P)+): AL515_13565.
* L-Glutamate <=> Ammonia. L-Glutamate + NADP+ + H2O <=> 2-Oxoglutarate + Ammonia + NADPH + H+ (R00248, EC 1.4.1.13, 1.4.1.3, 1.4.1.4). Catalysed by glutamate dehydrogenase (NAD(P)+): AL515_13565; glutamate dehydrogenase (NADP+): AL515_10665; glutamate synthase (NADPH) large chain: AL515_20890; glutamate synthase (NADPH) small chain: AL515_20895.
* L-Glutamine => L-Glutamate. 2 L-Glutamate + NADP+ <=> L-Glutamine + 2-Oxoglutarate + NADPH + H+ (R00114, EC 1.4.1.13). Catalysed by glutamate synthase (NADPH) large chain: AL515_20890; glutamate synthase (NADPH) small chain: AL515_20895.
* CO2 => HCO3-. HCO3- + H+ <=> CO2 + H2O (R10092, EC 4.2.1.1). Catalysed by carbonic anhydrase: AL515_05425, AL515_17795.
* Hydroxylamine => Ammonia. Ammonia + NAD+ + H2O <=> Hydroxylamine + NADH + H+ (R00143, EC 1.7.99.1). Catalysed by hydroxylamine reductase: AL515_09560.

Other genes on the map
* AL515_12290: nitrate/nitrite transporter NarU [K02575]
* AL515_13375: NarK family nitrate/nitrite MFS transporter [K02575]

Modules complete in this genome
* Dissimilatory nitrate reduction, nitrate => ammonia (M00530)
